Path2Models BMID000000142787: Purine metabolism
Organism: Listeria monocytogenes serotype 4a (strain L99)
76 reactions and 55 genes.
The model assigns no subsystems; reactions are grouped by the KEGG pathway of their KEGG reaction, so a group may be only a fragment of its pathway. Arrows are two-way because the pipeline did not curate directions.

1. ATP:pyruvate 2-O-phosphotransferase (MNXR4545_i), EC 2.7.1.40
   pyruvate + ATP ⇌ H(+) + ADP + phosphoenolpyruvate  (intracellular)
   Genes: lmo4a_1626 or lmo4a_1986 or lmo4a_0422

2. GTP:pyruvate 2-O-phosphotransferase (MNXR59149_i), EC 2.7.1.40
   H(+) + pyruvate + GTP ⇌ H(+) + GDP(2-) + phosphoenolpyruvate  (intracellular)
   Genes: lmo4a_1626 or lmo4a_1986

3. 2'-Deoxyguanosine 5'-diphosphate:oxidized-thioredoxin 2'-oxidoreductase (MNXR55888_i), EC 1.17.4.1
   thioredoxin + GDP(2-) ⇌ thioredoxin disulfide + H2O + dGDP  (intracellular)
   Genes: lmo4a_2215 or lmo4a_2216

4. ATP:dGMP phosphotransferase (MNXR55214_i), EC 2.7.4.12, 2.7.4.8
   dGDP + ADP ⇌ ATP + dGMP(2-)  (intracellular)
   Genes: lmo4a_1884

5. 2'-Deoxyguanosine 5'-monophosphate phosphohydrolase (MNXR3881_i), EC 3.1.3.2, 3.1.3.31, 3.1.3.5, 3.1.3.6, 3.6.1.11
   H2O + dGMP(2-) ⇌ 2'-deoxyguanosine + phosphate  (intracellular)
   Genes: lmo4a_0155

6. Deoxyguanosine:orthophosphate ribosyltransferase (MNXR4525_i), EC 2.4.2.1, 2.4.2.4
   guanine + 2-deoxy-alpha-D-ribose 1-phosphate(2-) ⇌ 2'-deoxyguanosine + phosphate  (intracellular)
   Genes: lmo4a_1914 or lmo4a_2010

7. dGTP triphosphohydrolase (MNXR3905_i), EC 3.1.5.1
   H2O + dGTP(3-) ⇌ H(+) + triphosphate(4-) + 2'-deoxyguanosine  (intracellular)
   Genes: lmo4a_2721

8. ATP:deoxyguanosine 5'-phosphotransferase (MNXR1527_i), EC 2.7.1.113, 2.7.1.74
   H(+) + dGMP(2-) + ADP ⇌ ATP + 2'-deoxyguanosine  (intracellular)
   Genes: lmo4a_0155

9. 2'-Deoxyguanosine 5'-triphosphate diphosphohydrolase (MNXR3894_i), EC 3.5.4.25, 3.6.1.-, 3.6.1.19, 3.6.1.23, 3.6.1.55, 3.6.1.56
   H2O + dGTP(3-) ⇌ H(+) + diphosphate(3-) + dGMP(2-)  (intracellular)
   Genes: lmo4a_1219

10. 5-phosphoribosylamine:diphosphate phospho-alpha-D-ribosyltransferase (glutamate-amidating) (MNXR55597_i), EC 2.4.2.14
   H2O + L-glutamine zwitterion + 5-phosphoribosyl diphosphate ⇌ diphosphate(3-) + 5-phosphonato-D-ribosylaminium(1-) + L-glutamate  (intracellular)
   Genes: lmo4a_1823

11. Xanthosine-5'-phosphate:L-glutamine amido-ligase (AMP-forming) (MNXR32727_i), EC 6.3.4.1, 6.3.5.2
   H2O + 5'-xanthylate(2-) + ATP + L-glutamine zwitterion ⇌ 2 H(+) + diphosphate(3-) + GMP(3-) + AMP + L-glutamate  (intracellular)
   Genes: lmo4a_1098

12. 5'-Phosphoribosylformylglycinamide:L-glutamine amido-ligase (ADP-forming) (MNXR55855_i), EC 6.3.5.3
   H2O + ATP + L-glutamine zwitterion + N(2)-formyl-N(1)-(5-phospho-D-ribosyl)glycinamide(2-) ⇌ H(+) + 2-(Formamido)-N1-(5-prime-phosphoribosyl)acetamidine + ADP + L-glutamate + phosphate  (intracellular)
   Genes: lmo4a_1824 or lmo4a_1825 or lmo4a_1826

13. 2-(Formamido)-N1-(5-phosphoribosyl)acetamidine cyclo-ligase (ADP-forming) (MNXR55853_i), EC 6.3.3.1
   H(+) + ATP + 2-(Formamido)-N1-(5-prime-phosphoribosyl)acetamidine ⇌ H(+) + 5-amino-1-(5-phosphonato-D-ribosyl)imidazol-3-ium + ADP + phosphate  (intracellular)
   Genes: lmo4a_1822

14. 5-amino-1-(5-phospho-D-ribosyl)imidazole:carbon-dioxide ligase (ADP-forming) (MNXR590_i), EC 6.3.4.18
   2 H(+) + 5-carboxylatoamino-1-(5-O-phosphonato-D-ribosyl)imidazole(3-) + ADP + phosphate ⇌ ATP + 5-amino-1-(5-phosphonato-D-ribosyl)imidazol-3-ium + bicarbonate  (intracellular)
   Genes: lmo4a_1829

15. Xanthosine-5'-phosphate:ammonia ligase (AMP-forming) (MNXR2788_i), EC 6.3.4.1, 6.3.5.2
   2 H(+) + diphosphate(3-) + GMP(3-) + AMP ⇌ NH4(+) + 5'-xanthylate(2-) + ATP  (intracellular)
   Genes: lmo4a_1098

16. allantoate amidinohydrolase (decarboxylating) (MNXR56553_i), EC 3.5.3.9
   2 H(+) + H2O + allantoate ⇌ CO(2) + NH4(+) + (S)-2-ureidoglycine  (intracellular)
   Genes: lmo4a_0552

17. Adenine aminohydrolase (MNXR473_i), EC 3.5.4.2
   H(+) + adenine + H2O ⇌ NH4(+) + hypoxanthine  (intracellular)
   Genes: lmo4a_1797

18. Deoxyinosine:orthophosphate ribosyltransferase (MNXR4527_i), EC 2.4.2.1, 2.4.2.4
   hypoxanthine + 2-deoxy-alpha-D-ribose 1-phosphate(2-) ⇌ phosphate + 2'-deoxyinosine  (intracellular)
   Genes: lmo4a_1914 or lmo4a_2010

19. IMP:diphosphate phospho-D-ribosyltransferase (MNXR55640_i), EC 2.4.2.8
   hypoxanthine + 5-phosphoribosyl diphosphate ⇌ diphosphate(3-) + IMP(2-)  (intracellular)
   Genes: lmo4a_0235

20. IMP:L-aspartate ligase (GDP-forming) (MNXR54990_i), EC 6.3.4.4
   H(+) + IMP(2-) + L-aspartate(1-) + GTP ⇌ 2 H(+) + GDP(2-) + N(6)-(1,2-dicarboxylatoethyl)-AMP(4-) + phosphate  (intracellular)
   Genes: lmo4a_0049

21. N6-(1,2-dicarboxyethyl)AMP AMP-lyase (fumarate-forming) (MNXR514_i), EC 4.3.2.2
   AMP + fumarate(2-) ⇌ N(6)-(1,2-dicarboxylatoethyl)-AMP(4-)  (intracellular)
   Genes: lmo4a_1828

22. ATP:GMP phosphotransferase (MNXR55568_i), EC 2.7.4.8
   H(+) + GMP(3-) + ATP ⇌ GDP(2-) + ADP  (intracellular)
   Genes: lmo4a_1884

23. polyribonucleotide:phosphate guanylyltransferase (MNXR59154_i), EC 2.7.7.8
   A 3'-phosphopolynucleotide + phosphate ⇌ GDP(2-) + A 3'-phosphopolynucleotide  (intracellular)
   Genes: lmo4a_1387

24. polyribonucleotide:phosphate adenylyltransferase (MNXR59152_i), EC 2.7.7.8
   A 3'-phosphopolynucleotide + phosphate ⇌ A 3'-phosphopolynucleotide + ADP  (intracellular)
   Genes: lmo4a_1387

25. ATP:polynucleotide adenylyltransferase (MNXR59150_i), EC 2.7.7.19, 2.7.7.48, 2.7.7.6
   ATP + A 3'-phosphopolynucleotide ⇌ diphosphate(3-) + A 3'-phosphopolynucleotide  (intracellular)
   Genes: lmo4a_0282 or lmo4a_0283 or lmo4a_1883 or lmo4a_2561 or lmo4a_2670

26. GTP:RNA guanylyltransferase (DNA-directed) (MNXR59156_i), EC 2.7.7.48, 2.7.7.6
   A 3'-phosphopolynucleotide + GTP ⇌ diphosphate(3-) + A 3'-phosphopolynucleotide  (intracellular)
   Genes: lmo4a_0282 or lmo4a_0283 or lmo4a_1883 or lmo4a_2561 or lmo4a_2670

27. Deoxyadenosine 5'-triphosphate:DNA deoxynucleotidyltransferase (DNA-directed) (MNXR14582_i), EC 2.7.7.7
   diphosphate(3-) + DNA ⇌ dATP + DNA  (intracellular)
   Genes: lmo4a_0002 or lmo4a_0182 or lmo4a_1376 or lmo4a_1537 or lmo4a_1621 or lmo4a_1630 or lmo4a_2767

28. 2'-Deoxyadenosine 5'-triphosphate:oxydized-thioredoxin 2'-oxidoreductase (MNXR4645_i), EC 1.17.4.2
   thioredoxin + ATP ⇌ thioredoxin disulfide + H2O + dATP  (intracellular)
   Genes: lmo4a_0301

29. ATP:dADP phosphotransferase (MNXR55765_i), EC 2.7.4.6
   ATP + dADP ⇌ dATP + ADP  (intracellular)
   Genes: lmo4a_1986 or lmo4a_1626

30. dATP:pyruvate 2-O-phosphotransferase (MNXR59224_i), EC 2.7.1.40
   pyruvate + dATP ⇌ H(+) + dADP + phosphoenolpyruvate  (intracellular)
   Genes: lmo4a_1626 or lmo4a_1986

31. 2'-Deoxyadenosine 5'-diphosphate:oxidized-thioredoxin 2'-oxidoreductase (MNXR55886_i), EC 1.17.4.1
   thioredoxin + ADP ⇌ thioredoxin disulfide + H2O + dADP  (intracellular)
   Genes: lmo4a_2215 or lmo4a_2216

32. ATP:dAMP phosphotransferase (MNXR55198_i), EC 2.7.4.11, 2.7.4.3
   dADP + ADP ⇌ ATP + dAMP  (intracellular)
   Genes: lmo4a_2675

33. 2'-Deoxyadenosine 5'-monophosphate phosphohydrolase (MNXR3879_i), EC 3.1.3.5
   H2O + dAMP ⇌ 2'-deoxyadenosine + phosphate  (intracellular)
   Genes: lmo4a_0155

34. Deoxyadenosine:orthophosphate ribosyltransferase (MNXR4523_i), EC 2.4.2.1, 2.4.2.4
   adenine + 2-deoxy-alpha-D-ribose 1-phosphate(2-) ⇌ 2'-deoxyadenosine + phosphate  (intracellular)
   Genes: lmo4a_1914 or lmo4a_2010

35. ATP:deoxyadenosine 5'-phosphotransferase (MNXR1405_i), EC 2.7.1.74, 2.7.1.76
   H(+) + dAMP + ADP ⇌ ATP + 2'-deoxyadenosine  (intracellular)
   Genes: lmo4a_0155

36. 2'-Deoxyguanosine 5'-triphosphate:oxydized-thioredoxin 2'-oxidoreductase (MNXR4647_i), EC 1.17.4.2
   thioredoxin + GTP ⇌ thioredoxin disulfide + H2O + dGTP(3-)  (intracellular)
   Genes: lmo4a_0301

37. ATP:dGDP phosphotransferase (MNXR55762_i), EC 2.7.4.6
   H(+) + ATP + dGDP ⇌ dGTP(3-) + ADP  (intracellular)
   Genes: lmo4a_1986 or lmo4a_1626

38. Deoxyguanosine 5'-triphosphate:DNA deoxynucleotidyltransferase (DNA-directed) (MNXR14583_i), EC 2.7.7.7
   diphosphate(3-) + DNA ⇌ dGTP(3-) + DNA  (intracellular)
   Genes: lmo4a_0002 or lmo4a_0182 or lmo4a_1376 or lmo4a_1537 or lmo4a_1621 or lmo4a_1630 or lmo4a_2767

39. dGTP:pyruvate 2-O-phosphotransferase (MNXR59293_i), EC 2.7.1.40
   pyruvate + dGTP(3-) ⇌ H(+) + dGDP + phosphoenolpyruvate  (intracellular)
   Genes: lmo4a_1626 or lmo4a_1986

40. AMP:diphosphate phospho-D-ribosyltransferase (MNXR54984_i), EC 2.4.2.7, 2.4.2.8
   adenine + 5-phosphoribosyl diphosphate ⇌ diphosphate(3-) + AMP  (intracellular)
   Genes: lmo4a_1580

41. XMP:pyrophosphate phosphoribosyltransferase (MNXR56050_i), EC 2.4.2.22, 2.4.2.8
   9H-xanthine + 5-phosphoribosyl diphosphate ⇌ diphosphate(3-) + 5'-xanthylate(2-)  (intracellular)
   Genes: lmo4a_0235 or lmo4a_1942

42. GMP:diphosphate 5-phospho-alpha-D-ribosyltransferase (MNXR55611_i), EC 2.4.2.22, 2.4.2.7, 2.4.2.8
   guanine + 5-phosphoribosyl diphosphate ⇌ diphosphate(3-) + GMP(3-)  (intracellular)
   Genes: lmo4a_0235 or lmo4a_1942 or lmo4a_1580

43. Guanosine 5'-monophosphate phosphohydrolase (MNXR3882_i), EC 3.1.3.1, 3.1.3.2, 3.1.3.25, 3.1.3.31, 3.1.3.5, 3.1.3.6, 3.6.1.11
   guanosine + phosphate ⇌ GMP(3-) + H2O  (intracellular)
   Genes: lmo4a_0155

44. GTP diphosphohydrolase (diphosphate-forming) (MNXR3897_i), EC 3.5.4.25, 3.6.1.19, 3.6.1.55, 3.6.1.8, 3.6.1.9
   H2O + GTP ⇌ H(+) + diphosphate(3-) + GMP(3-)  (intracellular)
   Genes: lmo4a_1219

45. Inosine 5'-triphosphate pyrophosphohydrolase (MNXR3904_i), EC 3.6.1.-, 3.6.1.19, 3.6.1.8
   H2O + ITP(3-) ⇌ H(+) + diphosphate(3-) + IMP(2-)  (intracellular)
   Genes: lmo4a_1219

46. Inosine 5'-monophosphate phosphohydrolase (MNXR3873_i), EC 3.1.3.1, 3.1.3.31, 3.1.3.5
   inosine + phosphate ⇌ IMP(2-) + H2O  (intracellular)
   Genes: lmo4a_0155

47. IMP:NAD+ oxidoreductase (MNXR3100_i), EC 1.1.1.205
   H(+) + NADH(2-) + 5'-xanthylate(2-) ⇌ IMP(2-) + H2O + NAD(+)  (intracellular)
   Genes: lmo4a_0157 or lmo4a_2824

48. IMP 1,2-hydrolase (decyclizing) (MNXR3099_i), EC 2.1.2.3, 3.5.4.10
   IMP(2-) + H2O ⇌ 5-formamido-1-(5-phospho-D-ribosyl)imidazole-4-carboxamide(2-)  (intracellular)
   Genes: lmo4a_1820

49. 10-Formyltetrahydrofolate:5'-phosphoribosyl-5-amino-4-imidazolecarboxamide formyltransferase (MNXR588_i), EC 2.1.2.3
   10-formyltetrahydrofolate(2-) + 5-amino-1-(5-phospho-D-ribosyl)imidazole-4-carboxamide(2-) ⇌ 5-formamido-1-(5-phospho-D-ribosyl)imidazole-4-carboxamide(2-) + (6S)-5,6,7,8-tetrahydrofolate  (intracellular)
   Genes: lmo4a_1820 or lmo4a_1821 or lmo4a_1934

50. 5-formaminoimidazole-4-carboxamide-1-beta-D-ribofuranosyl 5'-monophosphate synthetase (MNXR589_i), EC 6.3.4.-
   ATP + 5-amino-1-(5-phospho-D-ribosyl)imidazole-4-carboxamide(2-) + formate ⇌ 5-formamido-1-(5-phospho-D-ribosyl)imidazole-4-carboxamide(2-) + ADP + phosphate  (intracellular)
   Genes: lmo4a_1820

51. 10-Formyltetrahydrofolate:5'-phosphoribosylglycinamide formyltransferase (MNXR2551_i), EC 2.1.2.2
   H(+) + N(2)-formyl-N(1)-(5-phospho-D-ribosyl)glycinamide(2-) + (6S)-5,6,7,8-tetrahydrofolate ⇌ 10-formyltetrahydrofolate(2-) + N(1)-(5-phospho-D-ribosyl)glycinamide(1-)  (intracellular)
   Genes: lmo4a_1821 or lmo4a_1820 or lmo4a_1934

52. 5-Phospho-D-ribosylamine:glycine ligase (ADP-forming) (MNXR4421_i), EC 6.3.4.13
   H(+) + N(1)-(5-phospho-D-ribosyl)glycinamide(1-) + ADP + phosphate ⇌ glycine + ATP + 5-phosphonato-D-ribosylaminium(1-)  (intracellular)
   Genes: lmo4a_1819

53. 5'-Inosinate phosphoribohydrolase (MNXR56494_i), EC 3.2.2.12
   hypoxanthine + D-ribose 5-phosphate ⇌ IMP(2-) + H2O  (intracellular)
   Genes: lmo4a_0235

54. XTP pyrophosphohydrolase (MNXR3896_i), EC 3.6.1.-, 3.6.1.19
   H(+) + diphosphate(3-) + 5'-xanthylate(2-) ⇌ XTP(3-) + H2O  (intracellular)
   Genes: lmo4a_1219

55. 2'-Deoxyinosine-5'-triphosphate pyrophosphohydrolase (MNXR55792_i), EC 3.6.1.-, 3.6.1.19
   dITP + H2O ⇌ H(+) + diphosphate(3-) + dIMP  (intracellular)
   Genes: lmo4a_1219

56. 1-(5'-Phosphoribosyl)-5-amino-4-imidazolecarboxamide:pyrophosphate phosphoribosyltransferase (MNXR54985_i), EC 2.4.2.7
   5-phosphoribosyl diphosphate + 5-amino-4-imidazolecarboxyamide ⇌ diphosphate(3-) + 5-amino-1-(5-phospho-D-ribosyl)imidazole-4-carboxamide(2-)  (intracellular)
   Genes: lmo4a_1580

57. 1-(5'-Phosphoribosyl)-5-amino-4-(N-succinocarboxamide)-imidazole AMP-lyase (MNXR515_i), EC 4.3.2.2
   (2S)-2-[5-amino-1-(5-O-phosphonato-beta-D-ribosyl)imidazole-4-carboxamido]succinate ⇌ 5-amino-1-(5-phospho-D-ribosyl)imidazole-4-carboxamide(2-) + fumarate(2-)  (intracellular)
   Genes: lmo4a_1828

58. Xanthosine 5'-phosphate phosphohydrolase (MNXR3872_i), EC 3.1.3.5
   H2O + 5'-xanthylate(2-) ⇌ xanthosine + phosphate  (intracellular)
   Genes: lmo4a_0155

59. Xanthosine:orthophosphate ribosyltransferase (MNXR4528_i), EC 2.4.2.-, 2.4.2.1
   9H-xanthine + alpha-D-ribose 1-phosphate(2-) ⇌ xanthosine + phosphate  (intracellular)
   Genes: lmo4a_1914 or lmo4a_2010

60. ATP:GDP phosphotransferase (MNXR55757_i), EC 2.7.4.6, 2.7.4.8
   H(+) + GTP + ADP ⇌ ATP + GDP(2-)  (intracellular)
   Genes: lmo4a_1986 or lmo4a_1626

61. inosine:phosphate alpha-D-ribosyltransferase (MNXR4526_i), EC 2.4.2.1, 2.4.2.15, 2.4.2.44
   hypoxanthine + alpha-D-ribose 1-phosphate(2-) ⇌ inosine + phosphate  (intracellular)
   Genes: lmo4a_1914 or lmo4a_2010

62. ATP:D-ribose-5-phosphate diphosphotransferase (MNXR55861_i), EC 2.7.6.1
   H(+) + AMP + 5-phosphoribosyl diphosphate ⇌ ATP + D-ribose 5-phosphate  (intracellular)
   Genes: lmo4a_0215 or lmo4a_0516

63. D-Ribose 1,5-phosphomutase (MNXR55844_i), EC 5.4.2.2, 5.4.2.7
   alpha-D-ribose 1-phosphate(2-) ⇌ D-ribose 5-phosphate  (intracellular)
   Genes: lmo4a_2011 or lmo4a_2477

64. ADP-ribose ribophosphohydrolase (MNXR54983_i), EC 3.6.1.-, 3.6.1.13, 3.6.1.21, 3.6.1.53
   H2O + ADP-D-ribose ⇌ 2 H(+) + AMP + D-ribose 5-phosphate  (intracellular)
   Genes: lmo4a_2023

65. 1-(5-Phosphoribosyl)-5-amino-4-carboxyimidazole:L-aspartate ligase (ADP-forming) (MNXR4425_i), EC 6.3.2.6
   H(+) + (2S)-2-[5-amino-1-(5-O-phosphonato-beta-D-ribosyl)imidazole-4-carboxamido]succinate + ADP + phosphate ⇌ ATP + L-aspartate(1-) + 5-amino-1-(5-phosphonato-D-ribosyl)imidazole-4-carboxylate  (intracellular)
   Genes: lmo4a_1827

66. 5-carboxyamino-1-(5-phospho-D-ribosyl)imidazole carboxymutase (MNXR591_i), EC 5.4.99.18
   5-amino-1-(5-phosphonato-D-ribosyl)imidazole-4-carboxylate ⇌ 5-carboxylatoamino-1-(5-O-phosphonato-D-ribosyl)imidazole(3-)  (intracellular)
   Genes: lmo4a_1830

67. ATP:ADP phosphatransferase (MNXR883_i), EC 2.4.2.12, 2.7.4.6, 3.6.4.10
   ATP + ADP ⇌ ATP + ADP  (intracellular)
   Genes: lmo4a_1986 or lmo4a_1626

68. ATP:AMP phosphotransferase (MNXR479_i), EC 2.7.4.3
   AMP + ATP ⇌ 2 ADP  (intracellular)
   Genes: lmo4a_2675

69. ATP:IDP phosphotransferase (MNXR55766_i), EC 2.7.4.6
   H(+) + ATP + IDP ⇌ ITP(3-) + ADP  (intracellular)
   Genes: lmo4a_1986

70. ATP:GTP 3'-diphosphotransferase (MNXR55610_i), EC 2.7.6.5
   H(+) + AMP + guanosine 3'-diphosphate 5'-triphosphate ⇌ ATP + GTP  (intracellular)
   Genes: lmo4a_0982 or lmo4a_1579

71. ATP:dIDP phosphotransferase (MNXR55758_i), EC 2.7.4.6
   dIDP + ATP ⇌ dITP + ADP  (intracellular)
   Genes: lmo4a_1986

72. ATP:adenosine 5'-phosphotransferase (MNXR486_i), EC 2.7.1.20, 2.7.1.74
   H(+) + AMP + ADP ⇌ adenosine + ATP  (intracellular)
   Genes: lmo4a_0155

73. Adenosine 5'-monophosphate phosphohydrolase (MNXR3880_i), EC 3.1.3.1, 3.1.3.2, 3.1.3.31, 3.1.3.5, 3.1.3.6, 3.6.1.11, 3.6.1.5, 3.6.1.9
   adenosine + phosphate ⇌ AMP + H2O  (intracellular)
   Genes: lmo4a_0155

74. Adenosine:phosphate alpha-D-ribosyltransferase (MNXR4522_i), EC 2.4.2.1, 2.4.2.28
   adenosine + phosphate ⇌ adenine + alpha-D-ribose 1-phosphate(2-)  (intracellular)
   Genes: lmo4a_1914 or lmo4a_2010

75. Adenosine ribohydrolase (MNXR56080_i), EC 3.2.2.1, 3.2.2.7, 3.2.2.8
   H2O + adenosine ⇌ adenine + beta-D-ribose  (intracellular)
   Genes: lmo4a_1914 or lmo4a_2010

76. guanosine:phosphate alpha-D-ribosyltransferase (MNXR4524_i), EC 2.4.2.1, 2.4.2.15
   guanine + alpha-D-ribose 1-phosphate(2-) ⇌ guanosine + phosphate  (intracellular)
   Genes: lmo4a_1914 or lmo4a_2010